One subsystem of AGORA2 Bacillus mycoides AH603, a genome-scale metabolic model of Bacillus mycoides AH603, version 2.01: 48 reactions and 85 genes.

1. 5-deoxyadenosine nuclosidase
   5-Deoxyadenosine + H2O → 5-deoxyribose + Adenine  (cytosol)

2. N-acetylornithine carbamoyltransferase, EC 2.1.3.9
   N(2)-acetyl-L-ornithine + Carbamoyl phosphate → N-Acetyl-L-citrulline + phosphate  (cytosol)
   Genes: BCERE0026_RS16260 or WP_033707075.1

3. acetylornithine transaminase, EC 2.6.1.11
   N(2)-acetyl-L-ornithine + 2-Oxoglutarate ⇌ 2-acetamido-5-oxopentanoate + L-glutamate  (cytosol)
   Genes: 526990.3.167_7.peg

4. glutamate 5-kinase, EC 2.7.2.11
   ATP + L-glutamate → ADP + L-Glutamate 5-phosphate  (cytosol)
   Genes: 526990.3.4940.peg

5. Glutamate-5-semialdehyde dehydrogenase, reversible, EC 1.2.1.41
   L-Glutamate 5-phosphate + H+ + NADPH ⇌ L-Glutamate 5-semialdehyde + NADP+ + phosphate  (cytosol)
   Genes: 526990.3.4941.peg

6. ornithine transacetylase, EC 2.3.1.35
   N(2)-acetyl-L-ornithine + L-glutamate ⇌ N-acetyl-L-glutamate(2-) + Ornithine  (cytosol)
   Genes: 526990.3.4220_17.peg

7. acetylglutamate kinase, EC 2.7.2.8
   N-acetyl-L-glutamate(2-) + ATP → N-acetyl-L-gamma-glutamyl phosphate(3-) + ADP  (cytosol)
   Genes: 526990.3.168_19_1.peg

8. L-Arginine:glycine amidinotransferase
   4-Aminobutanoate + L-arginine ⇌ 4-Guanidinobutanoate + Ornithine  (cytosol)
   Genes: BCERE0026_RS03020

9. 4-Guanidinobutanoate amidinohydrolase
   4-Guanidinobutanoate + H2O ⇌ 4-Aminobutanoate + Urea  (cytosol)
   Genes: BCERE0026_RS20845

10. urease, EC 3.5.1.5
   H2O + 2 H+ + Urea → CO2 + 2 Ammonium  (cytosol)
   Genes: (BCERE0026_RS16500 and BCERE0026_RS16495 and BCERE0026_RS16505) or ((BCERE0026_RS16520 or WP_002066609.1) and (BCERE0026_RS16525 or WP_016096342.1) and (BCERE0026_RS16510 or WP_002066606.1) and (BCERE0026_RS16515 or WP_033707083.1))

11. ornithine cyclodeaminase, EC 4.3.1.12
   Ornithine → Ammonium + L-proline  (cytosol)
   Genes: 526990.3.2784.peg

12. L-ProlineNADP+ 5-oxidoreductase, EC 1.5.1.2
   NADP+ + L-proline ⇌ 1-Pyrroline-5-carboxylate + 2 H+ + NADPH  (cytosol)
   Genes: (WP_002066991.1 or WP_002063473.1 or WP_002065990.1 or BCERE0026_RS13645 or BCERE0026_RS18995 or BCERE0026_RS00950) or BCERE0026_RS20790

13. L-Proline,2-oxoglutarate:oxygen oxidoreductase (4-hydroxylating), EC 1.14.11.2
   2-Oxoglutarate + O2 + L-proline → trans-4-hydroxy-L-proline + CO2 + Succinate  (cytosol)
   Genes: BCERE0026_RS19870

14. trans-4-Hydroxy-L-proline 2-epimerase, EC 5.1.1.8
   trans-4-hydroxy-L-proline ⇌ cis-4-Hydroxy-D-proline  (cytosol)
   Genes: BCERE0026_RS12580

15. cis-4-Hydroxy-D-proline:oxygen oxidoreductase (deaminating), EC 1.4.3.3
   cis-4-Hydroxy-D-proline + O2 → 1-Pyrroline-4-hydroxy-2-carboxylate + Hydrogen peroxide + H+  (cytosol)
   Genes: BCERE0026_RS12575

16. 1-Pyrroline-4-hydroxy-2-carboxylate aminohydrolase (decyclizing), EC 3.5.4.22
   1-Pyrroline-4-hydroxy-2-carboxylate + H2O + H+ ⇌ 2,5-Dioxopentanoate + Ammonium  (cytosol)
   Genes: BCERE0026_RS12590 or BCERE0026_RS19125

17. Proline dehydrogenase (trans-4-Hydroxy-L-proline), EC 1.5.99.8
   trans-4-hydroxy-L-proline + FAD ⇌ L-1-Pyrroline-3-hydroxy-5-carboxylate + FADH2 + H+  (cytosol)
   Genes: BCERE0026_RS23385

18. L-ProlineNAD+ 5-Oxidoreductase, EC 1.5.1.2, 1.5.99.8
   NAD+ + L-proline → 1-Pyrroline-5-carboxylate + 2 H+ + NADH  (cytosol)
   Genes: WP_002065990.1 or WP_002063473.1 or BCERE0026_RS18995 or BCERE0026_RS00950 or BCERE0026_RS13645 or WP_002066991.1

19. Proline Dehydrogenase, EC 1.5.-.-, 1.5.99.8
   FAD + L-proline → 1-Pyrroline-5-carboxylate + FADH2 + H+  (cytosol)
   Genes: BCERE0026_RS23385

20. proline racemase, EC 5.1.1.4
   L-proline ⇌ D-proline  (cytosol)
   Genes: (WP_033706458.1 or WP_033706863.1) or BCERE0026_RS12580

21. ornithine transaminase, EC 2.6.1.13
   2-Oxoglutarate + Ornithine → L-Glutamate 5-semialdehyde + L-glutamate  (cytosol)
   Genes: BCERE0026_RS05210

22. Adenosylmethionine Decarboxylase, EC 4.1.1.50
   S-Adenosyl-L-methionine + H+ → S-Adenosylmethioninamine + CO2  (cytosol)
   Genes: BCERE0026_RS21665

23. allophanate hydrolase, EC 3.5.1.54
   Allophanate + H2O + 3 H+ → 2 CO2 + 2 Ammonium  (cytosol)
   Genes: BCERE0026_RS15000 and BCERE0026_RS14995

24. amidase, EC 3.5.1.4
   4-Guanidinobutanamide + H2O → 4-Guanidinobutanoate + Ammonium  (cytosol)
   Genes: BCERE0026_RS18845

25. amidase, EC 3.5.1.4
   H2O + 2-Phenylacetamide → Ammonium + phenylacetate  (cytosol)
   Genes: BCERE0026_RS18845

26. amidase, EC 3.5.1.4
   Acetamide + H2O → Acetate + Ammonium  (cytosol)
   Genes: BCERE0026_RS18845

27. amidase, EC 3.5.1.4
   Acrylamide + H2O → acrylate + Ammonium  (cytosol)
   Genes: BCERE0026_RS18845

28. arginine decarboxylase, EC 4.1.1.19
   L-arginine + H+ → agmatinium(2+) + CO2  (cytosol)
   Genes: WP_016096192.1 or WP_016095204.1 or BCERE0026_RS18415

29. Agmantine deiminase, EC 3.5.3.12
   agmatinium(2+) + H2O → N-Carbamoylputrescine + Ammonium  (cytosol)
   Genes: WP_002066521.1 or WP_033707065.1

30. agmatinase, EC 3.5.3.11
   agmatinium(2+) + H2O → Putrescine + Urea  (cytosol)
   Genes: BCERE0026_RS24905 or WP_002016350.1

31. Spermidine:putrescine 4-aminobutyltransferase
   Putrescine + Spermidine ⇌ trimethylenediaminium + Homospermidine  (cytosol)
   Genes: (WP_002067146.1 or BCERE0026_RS20035) or WP_002068601.1

32. Putrescine:putrescine 4-aminobutyltransferase (ammonia-forming)
   2 Putrescine ⇌ Homospermidine + Ammonium  (cytosol)
   Genes: BCERE0026_RS20035 or WP_002067146.1

33. Putrescine Transaminase, EC 2.6.1.29
   2-Oxoglutarate + Putrescine → 4-Aminobutanal + L-glutamate  (cytosol)
   Genes: BCERE0026_RS06190 or WP_002064402.1

34. Creatinine iminohydrolase
   creatinine + H2O + H+ ⇌ N-Methylhydantoin + Ammonium  (cytosol)
   Genes: BCERE0026_RS19115

35. L-Erythro-4-Hydroxyglutamate:2-Oxoglutarate Aminotransferase, EC 2.6.1.1
   2-Oxoglutarate + erythro-4-hydroxy-L-glutamate(1-) → 4-hydroxy-2-oxoglutarate(2-) + L-glutamate  (cytosol)
   Genes: BCERE0026_RS14045 or WP_002064544.1 or BCERE0026_RS16990 or BCERE0026_RS09060 or BCERE0026_RS07130 or BCERE0026_RS28370

36. gamma-glutamyl-gamma aminobutyric acid dehydrogenase, EC 1.2.1.-
   gamma-glutamyl-gamma-butyraldehyde + H2O + NADP+ ⇌ gamma-glutamyl-gamma aminobutyric acid + 2 H+ + NADPH  (cytosol)
   Genes: BCERE0026_RS10995 or BCERE0026_RS17710 or WP_033706770.1 or WP_002066806.1

37. gamma-glutamyl-gamma-aminobutyric acid hydrolase, EC 3.5.1.94
   gamma-glutamyl-gamma aminobutyric acid + H2O → 4-Aminobutanoate + L-glutamate  (cytosol)
   Genes: WP_033707229.1

38. Gamma-glutamyl-gamma aminobutyric acid dehydrogenase, NAD, EC 1.2.1.-
   gamma-glutamyl-gamma-butyraldehyde + H2O + NAD+ ⇌ gamma-glutamyl-gamma aminobutyric acid + 2 H+ + NADH  (cytosol)
   Genes: WP_002066806.1 or WP_033706770.1 or BCERE0026_RS17710 or BCERE0026_RS10995

39. Glutathionylspermidine synthetase, EC 6.3.1.8
   ATP + Reduced glutathione + Spermidine → ADP + Glutathionylspermidine + H+ + phosphate  (cytosol)
   Genes: WP_002064573.1

40. S-Adenosyl-L-methionine:[myelin-basic-protein]-arginine N-omega methyltransferase
   S-Adenosyl-L-methionine + [Myeline basic protein] L-arginine ⇌ S-Adenosyl-L-homocysteine + H+ + [Myeline basic protein] N(omega)-methyl-L-arginine  (cytosol)
   Genes: WP_002067148.1

41. methylthioadenosine nucleosidase, EC 3.2.2.16
   5-Methylthioadenosine + H2O → 5-Methylthio-D-ribose + Adenine  (cytosol)
   Genes: (BCERE0026_RS13095 or WP_002064808.1 or BCERE0026_RS11670 or WP_002147784.1 or BCERE0026_RS20580 or BCERE0026_RS13090) and (BCERE0026_RS11670 or BCERE0026_RS13095 or BCERE0026_RS20580 or BCERE0026_RS13090)

42. 5-methylthioribose kinase, EC 2.7.1.100
   5-Methylthio-D-ribose + ATP → 5-Methylthio-5-deoxy-D-ribose 1-phosphate + ADP + H+  (cytosol)
   Genes: (BCERE0026_RS18850 or BCERE0026_RS01700) or (WP_033706344.1 or WP_002088407.1)

43. 5-Methylthioribose-1-Phosphate Isomerase, EC 5.3.1.23
   5-Methylthio-5-deoxy-D-ribose 1-phosphate ⇌ 5-Methylthio-5-deoxy-D-ribulose 1-phosphate  (cytosol)
   Genes: BCERE0026_RS18855 or BCERE0026_RS01705

44. 5-Methylthio-5-Deoxy-D-Ribulose 1-Phosphate Dehydratase, EC 4.2.1.109
   5-Methylthio-5-deoxy-D-ribulose 1-phosphate → 2,3-diketo-5-methylthio-1-phosphopentane + H2O  (cytosol)
   Genes: WP_033707161.1 or BCERE0026_RS18825

45. Nitric Oxide Synthase (Intermediate Forming), EC 1.14.13.39
   L-arginine + H+ + NADPH + O2 → H2O + NADP+ + N-(omega)-Hydroxyarginine  (cytosol)
   Genes: WP_002068667.1 or BCERE0026_RS25505

46. N-(omega)-Hydroxyarginine,NADPH:oxygen oxidoreductase (nitric-oxide-forming), EC 1.14.13.165
   NADPH + 2 N-(omega)-Hydroxyarginine + 2 O2 → 2 L-citrulline + 2 H2O + H+ + NADP+ + 2 Nitric oxide  (cytosol)
   Genes: BCERE0026_RS25505 or WP_002068667.1

47. Spermidine acetyltransferase, EC 2.3.1.57
   Acetyl-CoA + Spermidine → N(1)-acetylspermidinium(2+) + CoA + H+  (cytosol)
   Genes: WP_016096564.1 or BCERE0026_RS24010

48. Spermidine acetyltransferase (N8), EC 2.3.1.57, 2.6.1.29
   Acetyl-CoA + Spermidine → CoA + H+ + N(8)-acetylspermidinium(2+)  (cytosol)
   Genes: BCERE0026_RS24010 or WP_016096564.1

Genes: BCERE0026_RS12590, BCERE0026_RS19125, BCERE0026_RS20845, BCERE0026_RS12580, BCERE0026_RS12575, 526990.3.168_19_1.peg, BCERE0026_RS16260, WP_033707075.1, 526990.3.167_7.peg, BCERE0026_RS21665, WP_002066521.1, WP_033707065.1, BCERE0026_RS24905, WP_002016350.1, BCERE0026_RS15000, BCERE0026_RS14995, BCERE0026_RS18845, BCERE0026_RS03020, WP_016096192.1, WP_016095204.1, BCERE0026_RS18415, BCERE0026_RS19115, BCERE0026_RS14045, WP_002064544.1, BCERE0026_RS16990, BCERE0026_RS09060, BCERE0026_RS07130, BCERE0026_RS28370, 526990.3.4941.peg, BCERE0026_RS10995, BCERE0026_RS17710, WP_033706770.1, WP_002066806.1, WP_033707229.1, 526990.3.4940.peg, WP_002064573.1, WP_002067148.1, WP_033707161.1, BCERE0026_RS18825, BCERE0026_RS13095, WP_002064808.1, BCERE0026_RS11670, WP_002147784.1, BCERE0026_RS20580, BCERE0026_RS13090, BCERE0026_RS18855, BCERE0026_RS01705, BCERE0026_RS18850, BCERE0026_RS01700, WP_033706344.1, WP_002088407.1, WP_002068667.1, BCERE0026_RS25505, 526990.3.2784.peg, BCERE0026_RS05210, 526990.3.4220_17.peg, WP_002066991.1, WP_002063473.1, WP_002065990.1, BCERE0026_RS13645, BCERE0026_RS18995, BCERE0026_RS00950, BCERE0026_RS20790, BCERE0026_RS19870, BCERE0026_RS23385, WP_033706458.1, WP_033706863.1, WP_002067146.1, BCERE0026_RS20035, WP_002068601.1, BCERE0026_RS06190, WP_002064402.1, WP_016096564.1, BCERE0026_RS24010, BCERE0026_RS16500, BCERE0026_RS16495, BCERE0026_RS16505, BCERE0026_RS16520, WP_002066609.1, BCERE0026_RS16525, WP_016096342.1, BCERE0026_RS16510, WP_002066606.1, BCERE0026_RS16515, WP_033707083.1

Subsystem: Arginine and proline metabolism